One subsystem of EMBL GEMs Meiothermus silvanus DSM 9946, a genome-scale metabolic model of Meiothermus silvanus DSM 9946: 6 reactions and 6 genes.
The model file names no subsystems; reactions are grouped by the subsystem or pathway that their identifiers have in BiGG, VMH, KEGG or MetaCyc, so a group may be only a fragment of its pathway.

- Acetate + ATP ⇌ Acetyl phosphate + ADP in the cytosol. Acetate kinase (EC 2.7.2.15), no gene assigned.
- Acetate + ATP + CoA → Acetyl-CoA + AMP + Diphosphate in the cytosol. Acetyl-CoA synthetase (EC 6.2.1.1), encoded by WP_013157903.1 or WP_013158038.1 or WP_013158039.1.
- Acetol + H+ + NADPH → (S)-Propane-1,2-diol + NADP+ in the cytosol. Aldose reductase (acetol), no gene assigned.
- ATP [cytosol] + H2O [cytosol] + Sodium [cytosol] → ADP [cytosol] + H+ [cytosol] + Phosphate [cytosol] + Sodium [extracellular space]. Sodium transport out via ABC system (EC 3.6.3.15, 3.6.3.7), encoded by WP_013158073.1 and WP_013158385.1.
- Acetaldehyde + H+ + NADH → Ethanol + NAD+ in the cytosol. Alcohol dehydrogenase  reverse rxn  acetaldehyde   ethanol (EC 1.1.1.71), encoded by WP_013156669.1.
- Ethanol + NAD+ ⇌ Acetaldehyde + H+ + NADH in the cytosol. Alcohol dehydrogenase (ethanol) (EC 1.1.1.71), encoded by WP_013156669.1.

Subsystem: Pyruvate metabolism